filtered-Reactions.tbl (DriesClose/Validation-PaRMMoSaHN): glycogen degradation I
Organism: an organism or community that the file does not name
19 reactions and 6 genes.

1. sucrose glucohydrolase, EC 3.2.1.26, 3.2.1.48
   H2O + Sucrose -> D-Glucose + D-Fructose  (cytosol)
   Genes: MAHDIM_03940 or MAHDIM_04270

2. ATP:D-glucose 6-phosphotransferase, EC 2.7.1.1, 2.7.1.2
   D-Glucose + ATP -> H+ + ADP + D-glucose-6-phosphate  (cytosol)
   Genes: MAHDIM_11645

3. Amylomaltase (maltotriose), EC 2.4.1.25, 2.4.1.3
   Maltose + Amylotriose <-> D-Glucose + Maltotetraose  (cytosol)
   Genes: MAHDIM_08105 or MAHDIM_09455

4. Amylomaltase (maltotetraose), EC 2.4.1.25, 2.4.1.3
   Maltose + Maltotetraose <-> D-Glucose + Maltopentaose  (cytosol)
   Genes: MAHDIM_08105 or MAHDIM_09455

5. Amylomaltase (maltopentaose), EC 2.4.1.25, 2.4.1.3
   Maltose + Maltopentaose <-> D-Glucose + Maltohexaose  (cytosol)
   Genes: MAHDIM_08105 or MAHDIM_09455

6. Amylomaltase (maltohexaose), EC 2.4.1.25, 2.4.1.3
   Maltose + Maltohexaose <-> D-Glucose + Maltoheptaose  (cytosol)
   Genes: MAHDIM_08105 or MAHDIM_09455

7. Maltodextrin glucosidase (maltotriose), EC 3.2.1.20
   H2O + Amylotriose -> Maltose + D-Glucose  (cytosol)
   Genes: MAHDIM_04270

8. maltose glucohydrolase, EC 3.2.1.20
   H2O + Maltose -> 2 D-Glucose  (cytosol)
   Genes: MAHDIM_04270

9. 1,4-alpha-D-Glucan:orthophosphate alpha-D-glucosyltransferase, EC 2.4.1.1
   Phosphate + Starch -> Glucose-1-phosphate + Amylose  (cytosol)
   Genes: MAHDIM_04265

10. glycogen phosphorylase, EC 2.4.1.1
   Phosphate + branching glycogen <-> Glucose-1-phosphate + glycogen(n-1)branch  (cytosol)
   Genes: MAHDIM_04265

11. Maltodextrin glucosidase (dextrin), EC 3.2.1.20
   5 H2O + Dextrin -> 6 D-Glucose  (cytosol)
   Genes: MAHDIM_04270

12. maltose glucohydrolase, EC 3.2.1.20
   H2O + alpha-Maltose -> 2 ALPHA-D-GLUCOSE  (cytosol)
   Genes: MAHDIM_04270

13. ATP:alpha-D-glucose 6-phosphotransferase, EC 2.7.1.1, 2.7.1.2
   ATP + ALPHA-D-GLUCOSE -> H+ + ADP + 6-O-phosphonato-alpha-D-glucopyranose  (cytosol)
   Genes: MAHDIM_11645

14. maltose glucohydrolase, EC 3.2.1.20
   H2O + beta-Maltose -> 2 ALPHA-D-GLUCOSE  (cytosol)
   Genes: MAHDIM_04270

15. sucrose glucohydrolase, EC 3.2.1.20
   H2O + Sucrose -> beta-D-Glucose + D-Fructose  (cytosol)
   Genes: MAHDIM_04270

16. ATP:beta-D-glucose 6-phosphotransferase, EC 2.7.1.1, 2.7.1.2
   beta-D-Glucose + ATP -> H+ + ADP + beta-D-Glucose 6-phosphate  (cytosol)
   Genes: MAHDIM_11645

17. sucrose glucohydrolase, EC 3.2.1.20
   H2O + Sucrose -> D-Fructose + ALPHA-D-GLUCOSE  (cytosol)
   Genes: MAHDIM_04270

18. R06185, EC 2.4.1.1
   Phosphate + Dextrin -> Glucose-1-phosphate + Amylose  (cytosol)
   Genes: MAHDIM_04265

19. maltodextrin glucosidase, EC 3.2.1.20
   3 H2O + Maltodextrin -> 4 D-Glucose  (cytosol)
   Genes: MAHDIM_04270